beta-Alanine metabolism in Yarrowia lipolytica CLIB122
Subsystem of Model Exported from COBRA Toolbox (Ampholyt/ppa-yli-comparison), a genome-scale metabolic model of Yarrowia lipolytica CLIB122. It holds 3 reactions and 7 genes.

- H2O + NAD + 3-aminopropanal => 2 H+_p+1 + NADH + beta-alanine in the cytoplasm. aldehyde dehydrogenase (3-aminopropanal, NAD), encoded by YALI0C03025g or YALI0D07942g or YALI0E00264g or YALI0F04444g.
- H+_p+1 + L-aspartate => carbon dioxide + beta-alanine in the cytoplasm. L-aspartate 1-carboxy-lyase (beta-alanine-forming), encoded by YALI0F08415g or YALI0C16753g.
- H2O + spermidine + ubiquinone-6 => 4-aminobutanal + trimethylenediamine + ubiquinol-6 in the cytoplasm. deoxyhypusine synthase, cytosolic/mitochondrial, encoded by YALI0B00726g.